Pathway: Metabolic pathways - Acinetobacter baumannii 1656-2 (part 7 of 8)
KEGG pathway abx01100
Organism: Acinetobacter baumannii 1656-2 (Prokaryotes > Bacteria > other Gammaproteobacteria > Acinetobacter)
Derived from the reference map by orthology, which does not show that the pathway is active here.

## Further reactions
Dimethylallyl diphosphate <=> tRNA containing 6-isopentenyladenosine. Dimethylallyl diphosphate + tRNA adenine <=> Diphosphate + tRNA containing 6-isopentenyladenosine (R01122, EC 2.5.1.75). Catalysed by tRNA dimethylallyltransferase: ABK1_1425.
3-Methyl-2-oxobutanoic acid <=> L-Valine. L-Valine + Pyruvate <=> 3-Methyl-2-oxobutanoic acid + L-Alanine (R01215, EC 2.6.1.66). Catalysed by alanine-synthesizing transaminase: ABK1_1961.
D-Fructose 1-phosphate <=> Glycerone phosphate. D-Fructose 1-phosphate <=> Glycerone phosphate + D-Glyceraldehyde (R02568, EC 4.1.2.13). Catalysed by fructose-bisphosphate aldolase, class II: ABK1_2051.
D-Fructose 1-phosphate <=> D-Fructose 1,6-bisphosphate. ATP + D-Fructose 1-phosphate <=> ADP + D-Fructose 1,6-bisphosphate (R13203, EC 2.7.1.56). Catalysed by 1-phosphofructokinase: ABK1_2527.
D-Fructose <=> D-Fructose 1-phosphate. Protein N(pi)-phospho-L-histidine + D-Fructose <=> Protein histidine + D-Fructose 1-phosphate (R03232, EC 2.7.1.202). Catalysed by fructose PTS system EIIBC or EIIC component: ABK1_2528.
alpha-D-Glucose <=> beta-D-Glucose (R01602, EC 5.1.3.3). Catalysed by aldose 1-epimerase: ABK1_0950.
CTP <=> CMP. CTP + H2O <=> CMP + Diphosphate (R00515, EC 3.6.1.9, 3.6.1.-). Catalysed by nucleoside triphosphate diphosphatase: ABK1_0621; nucleoside triphosphate pyrophosphatase: ABK1_3081.
CMP <=> Cytidine. CMP + H2O <=> Cytidine + Orthophosphate (R00511, EC 3.1.3.5). Catalysed by 5'-nucleotidase: ABK1_2252; 5'/3'-nucleotidase: ABK1_2761.
Cytidine <=> Cytosine. Cytidine + Orthophosphate <=> Cytosine + alpha-D-Ribose 1-phosphate (R02296, EC 2.4.2.2). Catalysed by purine/pyrimidine-nucleoside phosphorylase: ABK1_0366.
CDP <=> CMP. ATP + CMP <=> ADP + CDP (R00512, EC 2.7.4.25). Catalysed by CMP/dCMP kinase: ABK1_2077.
dCTP <=> dUTP. dCTP + H2O <=> dUTP + Ammonia (R02325, EC 3.5.4.13). Catalysed by dCTP deaminase: ABK1_0782.
dUDP <=> dUMP. ATP + dUMP <=> ADP + dUDP (R02098, EC 2.7.4.9). Catalysed by dTMP kinase: ABK1_2858.
Cadaverine <=> 5-Aminopentanal. Cadaverine + H2O + Oxygen <=> 5-Aminopentanal + Ammonia + Hydrogen peroxide (R06740, EC 1.4.3.21). Catalysed by primary-amine oxidase: ABK1_2433.
L-Serine <=> D-Serine (R00589, EC 5.1.1.10). Catalysed by amino-acid racemase: ABK1_1287.
D-Serine <=> Pyruvate. D-Serine <=> Pyruvate + Ammonia (R00221, EC 4.3.1.18). Catalysed by D-serine dehydratase: ABK1_0960.
L-Serine <=> Dehydroalanine. L-Serine <=> Dehydroalanine + H2O (R00590, EC 4.3.1.17). Catalysed by L-serine dehydratase: ABK1_1782.
L-Serine <=> 5,10-Methylenetetrahydromethanopterin. L-Serine + 5,6,7,8-Tetrahydromethanopterin <=> 5,10-Methylenetetrahydromethanopterin + Glycine + H2O (R09099, EC 2.1.2.1). Catalysed by glycine hydroxymethyltransferase: ABK1_1181.
D-Glycerate <=> 2-Hydroxy-3-oxopropanoate. D-Glycerate + NAD+ <=> 2-Hydroxy-3-oxopropanoate + NADH + H+ (R01745, EC 1.1.1.60). Catalysed by 2-hydroxy-3-oxopropionate reductase: ABK1_2342.
D-Glycerate <=> 2-Hydroxy-3-oxopropanoate. D-Glycerate + NADP+ <=> 2-Hydroxy-3-oxopropanoate + NADPH + H+ (R01747, EC 1.1.1.60). Catalysed by 2-hydroxy-3-oxopropionate reductase: ABK1_2342.
N-Acetyl-D-glucosamine <=> N-Acetyl-alpha-D-glucosamine 1-phosphate. N-Acetyl-D-glucosamine + ATP <=> N-Acetyl-alpha-D-glucosamine 1-phosphate + ADP (R08968, EC 2.7.1.162, 2.7.1.-). Catalysed by N-acetylmuramate 1-kinase: ABK1_2054.
Chitobiose <=> N-Acetyl-D-glucosamine. Chitobiose + H2O <=> 2 N-Acetyl-D-glucosamine (R00022, EC 3.2.1.52). Catalysed by beta-N-acetylhexosaminidase: ABK1_0534.
Uroporphyrinogen I <=> Coproporphyrinogen I. Uroporphyrinogen I <=> Coproporphyrinogen I + 4 CO2 (R04972, EC 4.1.1.37). Catalysed by uroporphyrinogen decarboxylase: ABK1_2686.
Heme <=> Heme O. Heme + H2O + trans,trans-Farnesyl diphosphate <=> Heme O + Diphosphate (R07411, EC 2.5.1.141). Catalysed by heme o synthase: ABK1_1317.
Hydroxyproline <=> L-1-Pyrroline-3-hydroxy-5-carboxylate. Hydroxyproline + NAD+ <=> L-1-Pyrroline-3-hydroxy-5-carboxylate + NADH + H+ (R03291, EC 1.5.1.2). Catalysed by pyrroline-5-carboxylate reductase: ABK1_0650, ABK1_1665.
Hydroxyproline <=> L-1-Pyrroline-3-hydroxy-5-carboxylate. Hydroxyproline + NADP+ <=> L-1-Pyrroline-3-hydroxy-5-carboxylate + NADPH + H+ (R03293, EC 1.5.1.2). Catalysed by pyrroline-5-carboxylate reductase: ABK1_0650, ABK1_1665.
alpha-D-Ribose 1-phosphate <=> D-Ribose 5-phosphate (R01057, EC 5.4.2.2). Catalysed by phosphomannomutase / phosphoglucomutase: ABK1_0875.
UMP <=> UTP. UTP + H2O <=> UMP + Diphosphate (R00662, EC 3.6.1.9, 3.6.1.-). Catalysed by nucleoside triphosphate diphosphatase: ABK1_0621; nucleoside triphosphate pyrophosphatase: ABK1_3081.
UMP <=> Uridine. UMP + H2O <=> Uridine + Orthophosphate (R00963, EC 3.1.3.5). Catalysed by 5'-nucleotidase: ABK1_2252; 5'/3'-nucleotidase: ABK1_2761.
UMP <=> Uracil. UMP + Diphosphate <=> Uracil + 5-Phospho-alpha-D-ribose 1-diphosphate (R00966, EC 2.4.2.9). Catalysed by uracil phosphoribosyltransferase: ABK1_0761.
Thiamin diphosphate <=> Thiamin monophosphate. Thiamin diphosphate + H2O <=> Thiamin monophosphate + Orthophosphate (R00615, EC 3.6.1.-). Catalysed by ribosome biogenesis GTPase / thiamine phosphate phosphatase: ABK1_0574.
Thiamin diphosphate <=> Thiamin triphosphate. Thiamin diphosphate + ADP <=> Thiamin triphosphate + AMP (R11319, EC 2.7.4.3). Catalysed by adenylate kinase: ABK1_1010.
1-Phosphatidyl-D-myo-inositol <=> Inositol 1-phosphate. 1-Phosphatidyl-D-myo-inositol + H2O <=> Inositol 1-phosphate + 1,2-Diacyl-sn-glycerol (R03332, EC 3.1.4.3). Catalysed by phospholipase C: ABK1_0075, ABK1_1487.
Inositol 1-phosphate <=> myo-Inositol. Inositol 1-phosphate + H2O <=> myo-Inositol + Orthophosphate (R01185, EC 3.1.3.25). Catalysed by myo-inositol-1(or 4)-monophosphatase: ABK1_3354.
Menaquinone <=> Menaquinol. Menaquinone + H+ + NADH <=> Menaquinol + NAD+ (R02964, EC 1.6.5.2). Catalysed by NAD(P)H dehydrogenase (quinone): ABK1_3074; NAD(P)H dehydrogenase (quinone): ABK1_0834, ABK1_3026, ABK1_3282.
4-Hydroxybenzoate <=> 3,4-Dihydroxybenzoate. 4-Hydroxybenzoate + Oxygen + NADPH + H+ <=> 3,4-Dihydroxybenzoate + NADP+ + H2O (R01298, EC 1.14.13.2). Catalysed by p-hydroxybenzoate 3-monooxygenase: ABK1_1821.
2-Polyprenyl-6-methoxyphenol <=> 2-Polyprenyl-6-methoxy-1,4-benzoquinone. 2-Polyprenyl-6-methoxyphenol + Oxygen <=> 2-Polyprenyl-6-methoxy-1,4-benzoquinone + H2O (R08773, EC 1.14.13.-). Catalysed by 2-octaprenyl-6-methoxyphenol hydroxylase: ABK1_1099.
2-Polyprenyl-6-methoxy-1,4-benzoquinone <=> 2-Polyprenyl-3-methyl-6-methoxy-1,4-benzoquinone. 2-Polyprenyl-6-methoxy-1,4-benzoquinone + S-Adenosyl-L-methionine <=> 2-Polyprenyl-3-methyl-6-methoxy-1,4-benzoquinone + S-Adenosyl-L-homocysteine (R08774). Catalysed by demethylmenaquinone methyltransferase / 2-methoxy-6-polyprenyl-1,4-benzoquinol methylase: ABK1_0391.
2-Polyprenyl-3-methyl-6-methoxy-1,4-benzoquinone <=> 2-Polyprenyl-3-methyl-5-hydroxy-6-methoxy-1,4-benzoquinone. 2-Polyprenyl-3-methyl-6-methoxy-1,4-benzoquinone + Reduced acceptor + Oxygen <=> 2-Polyprenyl-3-methyl-5-hydroxy-6-methoxy-1,4-benzoquinone + Acceptor + H2O (R08775, EC 1.14.13.-). Catalysed by 3-demethoxyubiquinol 3-hydroxylase: ABK1_1405.
Links Ubiquinol and Ubiquinone. 2 Ubiquinol + Oxygen + 4 H+ <=> 2 Ubiquinone + 2 H2O + 4 H+ (R11325, EC 7.1.1.7). Catalysed by cytochrome bd ubiquinol oxidase subunit I: ABK1_1927, ABK1_2505; cytochrome bd ubiquinol oxidase subunit II: ABK1_1926, ABK1_2506.
Links Ubiquinol and Ubiquinone. 2 Ubiquinol + Oxygen + 8 H+ <=> 2 Ubiquinone + 2 H2O + 8 H+ (R11335, EC 7.1.1.3). Catalysed by cytochrome o ubiquinol oxidase subunit II: ABK1_1321; cytochrome o ubiquinol oxidase subunit I: ABK1_1320.
meso-2,6-Diaminoheptanedioate <=> UDP-N-acetylmuramoyl-L-alanyl-gamma-D-glutamyl-meso-2,6-diaminopimelate. ATP + UDP-N-acetylmuramoyl-L-alanyl-D-glutamate + meso-2,6-Diaminoheptanedioate <=> ADP + Orthophosphate + UDP-N-acetylmuramoyl-L-alanyl-gamma-D-glutamyl-meso-2,6-diaminopimelate (R02788, EC 6.3.2.13). Catalysed by UDP-N-acetylmuramoyl-L-alanyl-D-glutamate--2,6-diaminopimelate ligase: ABK1_3451.
UDP-N-acetylmuramoyl-L-alanyl-gamma-D-glutamyl-meso-2,6-diaminopimelate <=> UDP-N-acetylmuramoyl-L-alanyl-D-glutamyl-6-carboxy-L-lysyl-D-alanyl-D-alanine. ATP + UDP-N-acetylmuramoyl-L-alanyl-gamma-D-glutamyl-meso-2,6-diaminopimelate + D-Alanyl-D-alanine <=> ADP + Orthophosphate + UDP-N-acetylmuramoyl-L-alanyl-D-glutamyl-6-carboxy-L-lysyl-D-alanyl-D-alanine (R04617, EC 6.3.2.10). Catalysed by UDP-N-acetylmuramoyl-tripeptide--D-alanyl-D-alanine ligase: ABK1_3450.
UDP-N-acetylmuramoyl-L-alanyl-D-glutamyl-6-carboxy-L-lysyl-D-alanyl-D-alanine <=> Undecaprenyl-diphospho-N-acetylmuramoyl-L-alanyl-D-glutamyl-meso-2,6-diaminopimeloyl-D-alanyl-D-alanine. UDP-N-acetylmuramoyl-L-alanyl-D-glutamyl-6-carboxy-L-lysyl-D-alanyl-D-alanine + di-trans,poly-cis-Undecaprenyl phosphate <=> UMP + Undecaprenyl-diphospho-N-acetylmuramoyl-L-alanyl-D-glutamyl-meso-2,6-diaminopimeloyl-D-alanyl-D-alanine (R05630, EC 2.7.8.13). Catalysed by phospho-N-acetylmuramoyl-pentapeptide-transferase: ABK1_3449.
Undecaprenyl-diphospho-N-acetylmuramoyl-L-alanyl-D-glutamyl-meso-2,6-diaminopimeloyl-D-alanyl-D-alanine <=> Undecaprenyl-diphospho-N-acetylmuramoyl-(N-acetylglucosamine)-L-alanyl-D-glutamyl-meso-2,6-diaminopimeloyl-D-alanyl-D-alanine. Undecaprenyl-diphospho-N-acetylmuramoyl-L-alanyl-D-glutamyl-meso-2,6-diaminopimeloyl-D-alanyl-D-alanine + UDP-N-acetyl-alpha-D-glucosamine <=> Undecaprenyl-diphospho-N-acetylmuramoyl-(N-acetylglucosamine)-L-alanyl-D-glutamyl-meso-2,6-diaminopimeloyl-D-alanyl-D-alanine + UDP (R05032, EC 2.4.1.227). Catalysed by UDP-N-acetylglucosamine--N-acetylmuramyl-(pentapeptide) pyrophosphoryl-undecaprenol N-acetylglucosamine transferase: ABK1_3585.
UDP-glucose <=> D-Glucose 1-phosphate. UDP-glucose + H2O <=> UMP + D-Glucose 1-phosphate (R00287, EC 3.6.1.9). Catalysed by nucleoside triphosphate diphosphatase: ABK1_0621.
UDP-glucose <=> alpha,alpha'-Trehalose 6-phosphate. UDP-glucose + alpha-D-Glucose 6-phosphate <=> UDP + alpha,alpha'-Trehalose 6-phosphate (R02737, EC 2.4.1.15). Catalysed by trehalose 6-phosphate synthase: ABK1_0800.
alpha,alpha'-Trehalose 6-phosphate <=> alpha,alpha-Trehalose. alpha,alpha'-Trehalose 6-phosphate + H2O <=> alpha,alpha-Trehalose + Orthophosphate (R02778, EC 3.1.3.12). Catalysed by trehalose 6-phosphate phosphatase: ABK1_0801.
D-Glucuronolactone <=> D-Glucarate. D-Glucuronolactone + NAD+ + 2 H2O <=> D-Glucarate + NADH + H+ (R02957, EC 1.2.1.3). Catalysed by aldehyde dehydrogenase (NAD+): ABK1_2729.
L-Arabinonate <=> 2-Dehydro-3-deoxy-L-arabinonate. L-Arabinonate <=> 2-Dehydro-3-deoxy-L-arabinonate + H2O (R02522, EC 4.2.1.25). Catalysed by L-arabonate dehydrase: ABK1_2419.
O-Succinyl-L-homoserine <=> L-Homocysteine. O-Succinyl-L-homoserine + Hydrogen sulfide <=> L-Homocysteine + Succinate (R01288, EC 2.5.1.-). Catalysed by O-succinylhomoserine sulfhydrylase: ABK1_2175.
Toluate <=> cis-1,2-Dihydroxy-4-methylcyclohexa-3,5-diene-1-carboxylate. Toluate + Oxygen + NADPH + H+ <=> cis-1,2-Dihydroxy-4-methylcyclohexa-3,5-diene-1-carboxylate + NADP+ (R05291, EC 1.14.12.-). Catalysed by benzoate/toluate 1,2-dioxygenase subunit alpha: ABK1_1647; benzoate/toluate 1,2-dioxygenase subunit beta: ABK1_1646; benzoate/toluate 1,2-dioxygenase reductase component: ABK1_1645.
cis-1,2-Dihydroxy-4-methylcyclohexa-3,5-diene-1-carboxylate <=> 4-Methylcatechol. cis-1,2-Dihydroxy-4-methylcyclohexa-3,5-diene-1-carboxylate + NADP+ <=> 4-Methylcatechol + CO2 + NADPH + H+ (R05293, EC 1.3.1.67). Catalysed by dihydroxycyclohexadiene carboxylate dehydrogenase: ABK1_1644.
Indole-3-acetaldehyde <=> Indole-3-acetate. Indole-3-acetaldehyde + NAD+ + H2O <=> Indole-3-acetate + NADH + H+ (R02678, EC 1.2.1.3). Catalysed by aldehyde dehydrogenase (NAD+): ABK1_2729.
(Indol-3-yl)acetamide <=> Indole-3-acetate. (Indol-3-yl)acetamide + H2O <=> Indole-3-acetate + Ammonia (R03096, EC 3.5.1.4, 3.5.1.-). Catalysed by amidase: ABK1_2444; indoleacetamide hydrolase: ABK1_2309.
Phenylacetyl-CoA <=> Phenylacetic acid. Phenylacetyl-CoA + H2O <=> Phenylacetic acid + CoA (R09840, EC 3.1.2.-). Catalysed by acyl-CoA thioesterase: ABK1_1796.
3-Oxoadipyl-CoA <=> 3-Oxoadipate. Succinyl-CoA + 3-Oxoadipate <=> Succinate + 3-Oxoadipyl-CoA (R02990, EC 2.8.3.6). Catalysed by 3-oxoadipate CoA-transferase, alpha subunit: ABK1_1845, ABK1_2426, ABK1_2470; 3-oxoadipate CoA-transferase, beta subunit: ABK1_1846, ABK1_2427, ABK1_2469.
3,4-Dihydroxyphenylacetaldehyde <=> 3,4-Dihydroxyphenylacetate. 3,4-Dihydroxyphenylacetaldehyde + NAD+ + H2O <=> 3,4-Dihydroxyphenylacetate + NADH + H+ (R03300, EC 1.2.1.39). Catalysed by phenylacetaldehyde dehydrogenase: ABK1_2431.
L-Formylkynurenine <=> Formylanthranilate. L-Formylkynurenine + H2O <=> Formylanthranilate + L-Alanine (R03936, EC 3.7.1.3). Catalysed by kynureninase: ABK1_2541.
Formylanthranilate <=> Anthranilate. Formylanthranilate + H2O <=> Formate + Anthranilate (R00988, EC 3.5.1.9). Catalysed by arylformamidase: ABK1_2539.
Anthranilate <=> L-Kynurenine. L-Kynurenine + H2O <=> Anthranilate + L-Alanine (R00987, EC 3.7.1.3). Catalysed by kynureninase: ABK1_2541.
3-Hydroxyanthranilate <=> Cinnavalininate. 2 3-Hydroxyanthranilate + 4 Oxygen <=> Cinnavalininate + 2 Superoxide + 2 Hydrogen peroxide + 2 H+ (R02670, EC 1.11.1.21, 1.11.1.6). Catalysed by catalase: ABK1_1804, ABK1_1873, ABK1_2400, ABK1_3635; catalase-peroxidase: ABK1_0449.
Nicotinate D-ribonucleotide <=> Nicotinate. Nicotinate D-ribonucleotide + Diphosphate + ADP + Orthophosphate <=> Nicotinate + 5-Phospho-alpha-D-ribose 1-diphosphate + ATP + H2O + H+ (R01724, EC 6.3.4.21). Catalysed by nicotinate phosphoribosyltransferase: ABK1_3633.
Nicotinate <=> Nicotinamide. Nicotinamide + H2O <=> Nicotinate + Ammonia (R01268, EC 3.5.1.19). Catalysed by nicotinamidase/pyrazinamidase: ABK1_3671.
Nicotinate D-ribonucleotide <=> Deamino-NAD+. Deamino-NAD+ + H2O <=> AMP + Nicotinate D-ribonucleotide (R03004, EC 3.6.1.22, 3.6.1.9). Catalysed by NAD+ diphosphatase: ABK1_1112; nucleoside triphosphate diphosphatase: ABK1_0621.
Nicotinate D-ribonucleotide <=> Nicotinate D-ribonucleoside. Nicotinate D-ribonucleotide + H2O <=> Nicotinate D-ribonucleoside + Orthophosphate (R03346, EC 3.1.3.5). Catalysed by 5'-nucleotidase: ABK1_2252; 5'/3'-nucleotidase: ABK1_2761.
NAD+ <=> NADP+. ATP + NAD+ <=> ADP + NADP+ (R00104, EC 2.7.1.23). Catalysed by NAD+ kinase: ABK1_1206.
NAD+ <=> NADP+. NADPH + NAD+ <=> NADP+ + NADH (R00112, EC 1.6.1.1). Catalysed by NAD(P) transhydrogenase: ABK1_1158.
NAD+ <=> Nicotinamide. NAD+ + Histone N6-acetyl-L-lysine + H2O <=> Nicotinamide + Histone-L-lysine + O-Acetyl-ADP-ribose + H+ (R10633, EC 2.3.1.286). Catalysed by NAD-dependent protein deacetylase/lipoamidase: ABK1_2036.
NAD+ <=> Nicotinamide. NAD+ + Protein N6-acetyl-L-lysine + H2O <=> Nicotinamide + Protein lysine + O-Acetyl-ADP-ribose + H+ (R10634, EC 2.3.1.286). Catalysed by NAD-dependent protein deacetylase/lipoamidase: ABK1_2036.
NAD+ <=> NADP+. NADPH + NAD+ + H+ <=> NADP+ + NADH + H+ (R13176, EC 7.1.1.1). Catalysed by proton-translocating NAD(P)+ transhydrogenase subunit alpha: ABK1_0607, ABK1_0608; proton-translocating NAD(P)+ transhydrogenase subunit beta: ABK1_0609.
dGDP <=> dGMP. ATP + dGMP <=> ADP + dGDP (R02090, EC 2.7.4.8). Catalysed by guanylate kinase: ABK1_3421.
dCDP <=> dCMP. ATP + dCMP <=> ADP + dCDP (R01665, EC 2.7.4.25). Catalysed by CMP/dCMP kinase: ABK1_2077.
L-Alanine <=> L-Aspartate. L-Aspartate <=> L-Alanine + CO2 (R00397, EC 4.1.1.12). Catalysed by aspartate 4-decarboxylase: ABK1_1281.
L-Alanine <=> D-Alanine (R00401, EC 5.1.1.1). Catalysed by alanine racemase: ABK1_0130, ABK1_1312.
(1R,6S)-1,6-Dihydroxycyclohexa-2,4-diene-1-carboxylate <=> Benzoate. Benzoate + NADPH + H+ + Oxygen <=> (1R,6S)-1,6-Dihydroxycyclohexa-2,4-diene-1-carboxylate + NADP+ (R05622, EC 1.14.12.10). Catalysed by benzoate/toluate 1,2-dioxygenase subunit alpha: ABK1_1647; benzoate/toluate 1,2-dioxygenase subunit beta: ABK1_1646; benzoate/toluate 1,2-dioxygenase reductase component: ABK1_1645.
4-Guanidinobutanamide <=> 4-Guanidinobutanoate. 4-Guanidinobutanamide + H2O <=> 4-Guanidinobutanoate + Ammonia (R03180, EC 3.5.1.4). Catalysed by amidase: ABK1_2444.
L-Arginine <=> D-Arginine (R00567, EC 5.1.1.10). Catalysed by amino-acid racemase: ABK1_1287.
Indole <=> L-Tryptophan. L-Serine + Indole <=> L-Tryptophan + H2O (R00674, EC 4.2.1.20). Catalysed by tryptophan synthase alpha chain: ABK1_3170; tryptophan synthase beta chain: ABK1_2187, ABK1_3175.
3-Dehydroshikimate <=> Shikimate. Shikimate + PQQ <=> 3-Dehydroshikimate + PQQH2 (R02415, EC 1.1.5.8). Catalysed by quinate dehydrogenase (quinone): ABK1_0725, ABK1_2458.
Pyridoxal phosphate <=> Pyridoxamine phosphate. Pyridoxamine phosphate + H2O + Oxygen <=> Pyridoxal phosphate + Ammonia + Hydrogen peroxide (R00277, EC 1.4.3.5). Catalysed by pyridoxamine 5'-phosphate oxidase: ABK1_3565.
D-Glucono-1,5-lactone <=> D-Glucose. D-Glucose + Ubiquinone <=> D-Glucono-1,5-lactone + Ubiquinol (R06620, EC 1.1.5.2). Catalysed by quinoprotein glucose dehydrogenase: ABK1_2380, ABK1_2535, ABK1_3148.
D-Gluconic acid <=> 6-Phospho-D-gluconate. ATP + D-Gluconic acid <=> ADP + 6-Phospho-D-gluconate (R01737, EC 2.7.1.12). Catalysed by gluconokinase: ABK1_0529.
O-Phospho-L-serine <=> L-Cysteine. O-Phospho-L-serine + Hydrogen sulfide <=> L-Cysteine + Orthophosphate (R07274, EC 2.5.1.47). Catalysed by cysteine synthase: ABK1_0205.
Thiamine <=> 5-(2-Hydroxyethyl)-4-methylthiazole + 4-Amino-5-hydroxymethyl-2-methylpyrimidine. Thiamine + H2O <=> 4-Amino-5-hydroxymethyl-2-methylpyrimidine + 5-(2-Hydroxyethyl)-4-methylthiazole + H+ (R02133, EC 3.5.99.2). Catalysed by thiaminase (transcriptional activator TenA): ABK1_3536.
4-Amino-5-aminomethyl-2-methylpyrimidine <=> 4-Amino-5-hydroxymethyl-2-methylpyrimidine. 4-Amino-5-aminomethyl-2-methylpyrimidine + H2O <=> 4-Amino-5-hydroxymethyl-2-methylpyrimidine + Ammonia (R09993, EC 3.5.99.2). Catalysed by thiaminase (transcriptional activator TenA): ABK1_3536.
Thymine <=> Thymidine. Thymidine + Orthophosphate <=> Thymine + 2-Deoxy-D-ribose 1-phosphate (R01570, EC 2.4.2.2). Catalysed by purine/pyrimidine-nucleoside phosphorylase: ABK1_0366.
dTTP <=> dTMP. dTTP + H2O <=> dTMP + Diphosphate (R11323, EC 3.6.1.9, 3.6.1.-). Catalysed by nucleoside triphosphate diphosphatase: ABK1_0621; nucleoside triphosphate pyrophosphatase: ABK1_3081.
Thymidine <=> dTMP. dTMP + H2O <=> Thymidine + Orthophosphate (R01569, EC 3.1.3.5). Catalysed by 5'-nucleotidase: ABK1_2252; 5'/3'-nucleotidase: ABK1_2761.
7,8-Diaminononanoate <=> 8-Amino-7-(carboxyamino)nonanoate. 7,8-Diaminononanoate + CO2 <=> 8-Amino-7-(carboxyamino)nonanoate (R12933, EC 6.3.3.3). Catalysed by dethiobiotin synthetase: ABK1_0806.
3-Hydroxypimeloyl-CoA <=> 3-Oxopimeloyl-CoA. 3-Hydroxypimeloyl-CoA + NAD+ <=> 3-Oxopimeloyl-CoA + NADH + H+ (R05305, EC 1.1.1.35). Catalysed by 3-hydroxyacyl-CoA dehydrogenase / enoyl-CoA hydratase / 3-hydroxybutyryl-CoA epimerase: ABK1_3154; 3-hydroxyacyl-CoA dehydrogenase / enoyl-CoA hydratase / 3-hydroxybutyryl-CoA epimerase / enoyl-CoA isomerase: ABK1_0349.
3-Oxopimeloyl-CoA <=> Glutaryl-CoA. 3-Oxopimeloyl-CoA + CoA <=> Glutaryl-CoA + Acetyl-CoA (R05586, EC 2.3.1.16). Catalysed by acetyl-CoA acyltransferase: ABK1_0348.
Biotin <=> Biotinyl-5'-AMP. ATP + Biotin <=> Diphosphate + Biotinyl-5'-AMP (R01074, EC 6.3.4.15). Catalysed by BirA family transcriptional regulator, biotin operon repressor / biotin---[acetyl-CoA-carboxylase] ligase: ABK1_0792.
Biotinyl-5'-AMP <=> Holo-[carboxylase]. Biotinyl-5'-AMP + Apo-[carboxylase] <=> AMP + Holo-[carboxylase] (R05145, EC 6.3.4.15). Catalysed by BirA family transcriptional regulator, biotin operon repressor / biotin---[acetyl-CoA-carboxylase] ligase: ABK1_0792.
(S)-Allantoin <=> (R)(-)-Allantoin (R03925, EC 5.1.99.3). Catalysed by allantoin racemase: ABK1_1940.
(S)-Ureidoglycolate <=> Urea. (S)-Ureidoglycolate <=> Glyoxylate + Urea (R00776, EC 4.3.2.3). Catalysed by ureidoglycolate lyase: ABK1_3607.
Urea <=> Urea-1-carboxylate. ATP + Urea + HCO3- <=> ADP + Orthophosphate + Urea-1-carboxylate (R00774, EC 6.3.4.6). Catalysed by urea/guanidine carboxylase: ABK1_1729.
Urea-1-carboxylate <=> CO2. Urea-1-carboxylate + H2O <=> 2 CO2 + 2 Ammonia (R00005, EC 3.5.1.54). Catalysed by allophanate hydrolase: ABK1_1736.
Urea <=> HCO3-. Urea + 2 H2O <=> HCO3- + 2 Ammonia (R13420, EC 3.5.1.5). Catalysed by urease subunit alpha: ABK1_1001; urease subunit beta: ABK1_1000; urease subunit gamma: ABK1_0999.
HCO3- <=> CO2. HCO3- + H+ <=> CO2 + H2O (R10092, EC 4.2.1.1). Catalysed by carbonic anhydrase: ABK1_0970, ABK1_3473.
Tetrahydrobiopterin <=> 7,8-Dihydrobiopterin. Tetrahydrobiopterin + NADP+ <=> 7,8-Dihydrobiopterin + NADPH + H+ (R11765, EC 1.5.1.3). Catalysed by dihydrofolate reductase: ABK1_0499.
O-Acetyl-L-serine <=> S-Sulfo-L-cysteine. O-Acetyl-L-serine + Thiosulfate <=> S-Sulfo-L-cysteine + Acetate (R03132, EC 2.5.1.144). Catalysed by S-sulfo-L-cysteine synthase (O-acetyl-L-serine-dependent): ABK1_0616.
Tyramine <=> 4-Hydroxyphenylacetaldehyde. Tyramine + H2O + Oxygen <=> 4-Hydroxyphenylacetaldehyde + Ammonia + Hydrogen peroxide (R02382, EC 1.4.3.21). Catalysed by primary-amine oxidase: ABK1_2433.
L-2,4-Diaminobutanoate <=> 1,3-Diaminopropane. L-2,4-Diaminobutanoate <=> 1,3-Diaminopropane + CO2 (R07650, EC 4.1.1.86). Catalysed by L-2,4-diaminobutyrate decarboxylase: ABK1_2782.
1,3-Diaminopropane <=> 3-Aminopropanal. 1,3-Diaminopropane + Oxygen + H2O <=> 3-Aminopropanal + Ammonia + Hydrogen peroxide (R03139, EC 1.4.3.21). Catalysed by primary-amine oxidase: ABK1_2433.
Galactosylceramide <=> Sulfatide. Sulfatide + H2O <=> Galactosylceramide + Sulfate (R04856, EC 3.1.6.1). Catalysed by arylsulfatase: ABK1_0964.
Reduced FMN <=> FMN. Reduced FMN + NADP+ <=> FMN + NADPH + H+ (R05706, EC 1.5.1.38). Catalysed by FMN reductase: ABK1_3551.
S-(Hydroxymethyl)glutathione <=> S-Formylglutathione. S-(Hydroxymethyl)glutathione + NAD+ <=> S-Formylglutathione + NADH + H+ (R06983, EC 1.1.1.284). Catalysed by S-(hydroxymethyl)glutathione dehydrogenase / alcohol dehydrogenase: ABK1_2267.
S-Formylglutathione <=> Formate. S-Formylglutathione + H2O <=> Formate + Glutathione (R00527, EC 3.1.2.12). Catalysed by S-formylglutathione hydrolase: ABK1_0684.
Molybdoenzyme molybdenum cofactor <=> Guanylyl molybdenum cofactor. Molybdoenzyme molybdenum cofactor + GTP <=> Guanylyl molybdenum cofactor + Diphosphate (R11581, EC 2.7.7.77). Catalysed by molybdenum cofactor guanylyltransferase: ABK1_2592.
Dopamine <=> 3,4-Dihydroxyphenylacetaldehyde. Dopamine + H2O + Oxygen <=> 3,4-Dihydroxyphenylacetaldehyde + Ammonia + Hydrogen peroxide (R04300, EC 1.4.3.21). Catalysed by primary-amine oxidase: ABK1_2433.
5-Oxoproline <=> L-Glutamate. ATP + 5-Oxoproline + 2 H2O <=> ADP + Orthophosphate + L-Glutamate (R00251, EC 3.5.2.9). Catalysed by 5-oxoprolinase (ATP-hydrolysing) subunit A: ABK1_1716.
Propanoate <=> Propanoyl-CoA. ATP + Propanoate + CoA <=> AMP + Diphosphate + Propanoyl-CoA (R00925, EC 6.2.1.1). Catalysed by acetyl-CoA synthetase: ABK1_0137, ABK1_1342, ABK1_3555.
Propanoate <=> Propanoyl phosphate. ATP + Propanoate <=> ADP + Propanoyl phosphate (R01353, EC 2.7.2.1). Catalysed by acetate kinase: ABK1_0525.
myo-Inositol 4-phosphate <=> myo-Inositol. myo-Inositol 4-phosphate + H2O <=> myo-Inositol + Orthophosphate (R01186, EC 3.1.3.25). Catalysed by myo-inositol-1(or 4)-monophosphatase: ABK1_3354.
4-Aminobutyraldehyde <=> 4-Aminobutanoate. 4-Aminobutyraldehyde + NADP+ + H2O <=> 4-Aminobutanoate + NADPH + H+ (R01986, EC 1.2.1.3). Catalysed by aldehyde dehydrogenase (NAD+): ABK1_2729.
4-Aminobutyraldehyde <=> 4-Aminobutanoate. 4-Aminobutyraldehyde + NAD+ + H2O <=> 4-Aminobutanoate + NADH + H+ (R02549, EC 1.2.1.3). Catalysed by aldehyde dehydrogenase (NAD+): ABK1_2729.
N-Methylputrescine <=> 1-Methylpyrrolinium. N-Methylputrescine + Oxygen + H+ <=> 1-Methylpyrrolinium + Hydrogen peroxide + Ammonia (R04027, EC 1.4.3.21). Catalysed by primary-amine oxidase: ABK1_2433.
Putrescine <=> N-Acetylputrescine. Acetyl-CoA + Putrescine <=> CoA + N-Acetylputrescine (R01154, EC 2.3.1.57). Catalysed by diamine N-acetyltransferase: ABK1_2087.
5-Hydroxy-N-formylkynurenine <=> 5-Hydroxykynurenine. 5-Hydroxy-N-formylkynurenine + H2O <=> 5-Hydroxykynurenine + Formate (R04911, EC 3.5.1.9). Catalysed by arylformamidase: ABK1_2539.
3,4-Dihydroxymandelaldehyde <=> 3,4-Dihydroxyphenylethyleneglycol. 3,4-Dihydroxyphenylethyleneglycol + NAD+ <=> 3,4-Dihydroxymandelaldehyde + NADH + H+ (R04880, EC 1.1.1.1). Catalysed by alcohol dehydrogenase: ABK1_1489, ABK1_3024; S-(hydroxymethyl)glutathione dehydrogenase / alcohol dehydrogenase: ABK1_2267; alcohol dehydrogenase: ABK1_1439.
L-Glutamate 5-semialdehyde <=> L-Glutamate. L-Glutamate 5-semialdehyde + NAD+ + H2O <=> L-Glutamate + NADH + H+ (R00245, EC 1.2.1.88). Catalysed by RHH-type transcriptional regulator, proline utilization regulon repressor / proline dehydrogenase / delta 1-pyrroline-5-carboxylate dehydrogenase: ABK1_2033.
3'-Phosphoadenylyl sulfate <=> Adenylyl sulfate. 3'-Phosphoadenylyl sulfate + H2O <=> Adenylyl sulfate + Orthophosphate (R00508, EC 3.1.3.7). Catalysed by 3'(2'), 5'-bisphosphate nucleotidase: ABK1_2101.
sn-Glycerol 3-phosphate <=> Glycerone phosphate. sn-Glycerol 3-phosphate + NAD+ <=> Glycerone phosphate + NADH + H+ (R00842, EC 1.1.1.94). Catalysed by glycerol-3-phosphate dehydrogenase (NAD(P)+): ABK1_1229.
sn-Glycerol 3-phosphate <=> Glycerone phosphate. sn-Glycerol 3-phosphate + NADP+ <=> Glycerone phosphate + NADPH + H+ (R00844, EC 1.1.1.94). Catalysed by glycerol-3-phosphate dehydrogenase (NAD(P)+): ABK1_1229.
sn-Glycerol 3-phosphate <=> Glycerol. ATP + Glycerol <=> ADP + sn-Glycerol 3-phosphate (R00847, EC 2.7.1.30). Catalysed by glycerol kinase: ABK1_2969.
sn-Glycerol 3-phosphate <=> Glycerone phosphate. sn-Glycerol 3-phosphate + FAD <=> Glycerone phosphate + FADH2 (R00848, EC 1.1.5.3). Catalysed by glycerol-3-phosphate dehydrogenase: ABK1_2968.
1-Organyl-2-lyso-sn-glycero-3-phosphocholine <=> 1-Radyl-2-acyl-sn-glycero-3-phosphocholine. 1-Radyl-2-acyl-sn-glycero-3-phosphocholine + H2O <=> 1-Organyl-2-lyso-sn-glycero-3-phosphocholine + Carboxylate (R07387, EC 3.1.1.4). Catalysed by phospholipase A1/A2: ABK1_2497.
1,2-Diacyl-sn-glycerol <=> Phosphatidate. ATP + 1,2-Diacyl-sn-glycerol <=> ADP + Phosphatidate (R02240, EC 2.7.1.107). Catalysed by diacylglycerol kinase (ATP): ABK1_2961.
1-Aminocyclopropane-1-carboxylate <=> 2-Oxobutanoate. 1-Aminocyclopropane-1-carboxylate + H2O <=> 2-Oxobutanoate + Ammonia (R00997, EC 3.5.99.7). Catalysed by 1-aminocyclopropane-1-carboxylate deaminase: ABK1_0770.
Ethanolamine <=> Acetaldehyde. Ethanolamine <=> Acetaldehyde + Ammonia (R00749, EC 4.3.1.7). Catalysed by ethanolamine ammonia-lyase large subunit: ABK1_1434; ethanolamine ammonia-lyase small subunit: ABK1_1433.
CDP-diacylglycerol <=> Phosphatidylglycerophosphate. CDP-diacylglycerol + sn-Glycerol 3-phosphate <=> CMP + Phosphatidylglycerophosphate (R01801, EC 2.7.8.5). Catalysed by CDP-diacylglycerol---glycerol-3-phosphate 3-phosphatidyltransferase: ABK1_0355.
Phosphatidylglycerophosphate <=> Phosphatidylglycerol. Phosphatidylglycerophosphate + H2O <=> Phosphatidylglycerol + Orthophosphate (R02029, EC 3.1.3.27). Catalysed by phosphatidylglycerophosphatase A: ABK1_3646; phosphatidylglycerophosphatase B: ABK1_3037.
Cardiolipin <=> Phosphatidylglycerol. Phosphatidylglycerol + Phosphatidylethanolamine <=> Cardiolipin + Ethanolamine (R11062, EC 2.7.8.-). Catalysed by cardiolipin synthase C: ABK1_2262, ABK1_3242.
D-Glucose 6-phosphate <=> D-Fructose 6-phosphate (R00771, EC 5.3.1.9). Catalysed by glucose-6-phosphate isomerase: ABK1_0102.
Glutathione <=> Cys-Gly. Glutathione + H2O <=> Cys-Gly + L-Glutamate (R00494, EC 3.4.19.13). Catalysed by gamma-glutamyltranspeptidase / glutathione hydrolase: ABK1_0898.
